Threonine and Lysine Metabolism in an organism or community that the file does not name
Subsystem of NT5052 (franciscozorrilla/melanie_screen_GEMs), a genome-scale metabolic model of an organism or community that the file does not name. It holds 9 reactions and 9 genes.
The model file names no subsystems; reactions are grouped by the subsystem or pathway that their identifiers have in BiGG, VMH, KEGG or MetaCyc, so a group may be only a fragment of its pathway.

1. Aspartate kinase (ASPK), EC 2.7.2.4
   L-Aspartate + ATP ⇌ 4-Phospho-L-aspartate + ADP  (cytosol)
   Genes: NZ_JADNLF010000012_1_43 or NZ_JADNLF010000016_1_49

2. Aspartate-semialdehyde dehydrogenase (ASAD), EC 1.2.1.11
   L-Aspartate 4-semialdehyde + Nicotinamide adenine dinucleotide phosphate + Phosphate ⇌ 4-Phospho-L-aspartate + H+ + Nicotinamide adenine dinucleotide phosphate - reduced  (cytosol)
   Genes: NZ_JADNLF010000005_1_77

3. L-allo-threonine dehydrogenase (ATHRDHr), EC 1.1.1.381
   L-Allo-threonine + Nicotinamide adenine dinucleotide phosphate ⇌ L-2-Amino-3-oxobutanoate + H+ + Nicotinamide adenine dinucleotide phosphate - reduced  (cytosol)
   Genes: NZ_JADNLF010000018_1_9

4. Diaminopimelate epimerase (DAPE), EC 5.1.1.7
   LL-2,6-Diaminoheptanedioate ⇌ Meso-2,6-Diaminoheptanedioate  (cytosol)
   Genes: NZ_JADNLF010000009_1_157

5. Diaminopimelate decarboxylase (DAPDC), EC 4.1.1.20
   Meso-2,6-Diaminoheptanedioate + H+ → CO2 + L-Lysine  (cytosol)
   Genes: NZ_JADNLF010000012_1_42

6. Homoserine dehydrogenase (NADPH) (HSDy), EC 1.1.1.3
   L-Homoserine + Nicotinamide adenine dinucleotide phosphate ⇌ L-Aspartate 4-semialdehyde + H+ + Nicotinamide adenine dinucleotide phosphate - reduced  (cytosol)
   Genes: NZ_JADNLF010000016_1_49

7. Dihydrodipicolinate synthase (DHDPS)
   L-Aspartate 4-semialdehyde + Pyruvate → 2,3-Dihydrodipicolinate + H+ + 2 H2O  (cytosol)
   Genes: NZ_JADNLF010000003_1_33

8. Succinyldiaminopimelate transaminase (SDPTA), EC 2.6.1.17
   2-Oxoglutarate + N-Succinyl-LL-2,6-diaminoheptanedioate ⇌ L-Glutamate + N-Succinyl-2-L-amino-6-oxoheptanedioate  (cytosol)
   Genes: NZ_JADNLF010000002_1_105

9. Threonine synthase (THRS), EC 4.2.3.1
   H2O + O-Phospho-L-homoserine → Phosphate + L-Threonine  (cytosol)
   Genes: NZ_JADNLF010000016_1_51